1262775.0 (lanl/friendlyNets): Pantothenate and CoA biosynthesis
Organism: Clostridium sp. CAG:138
5 reactions and 3 genes.
The model file names no subsystems; reactions are grouped by the subsystem or pathway that their identifiers have in BiGG, VMH, KEGG or MetaCyc, so a group may be only a fragment of its pathway.

- PAN + ATP → 4-phosphopantothenate + ADP + H+ in the cytosol. ATP:pantothenate 4'-phosphotransferase (EC 2.7.1.33), encoded by CDA52080.1.
- Pantetheine + ATP → ADP + H+ + Phosphopantetheine in the cytosol. ATP:pantothenate 4'-phosphotransferase (EC 2.7.1.33, 2.7.1.34), encoded by CDA52080.1.
- Phosphopantetheine + ATP → PPi + Dephospho-CoA in the cytosol. ATP:pantetheine-4'-phosphate adenylyltransferase (EC 2.7.7.3), encoded by CDA51262.1.
- Dephospho-CoA + ATP → ADP + CoA + H+ in the cytosol. ATP:dephospho-CoA 3'-phosphotransferase (EC 2.7.1.24), encoded by CDA53203.1.
- CoA + apo-ACP → Adenosine 3-5-bisphosphate + ACP in the cytosol. CoA:apo-[acyl-carrier-protein] pantetheinephosphotransferase (EC 2.7.8.-, 2.7.8.7), no gene assigned.

Genes: CDA53203.1, CDA51262.1, CDA52080.1